# Glycolysis / Gluconeogenesis - Bacillus amyloliquefaciens CC178
KEGG pathway bamc00010
Organism: Bacillus amyloliquefaciens CC178 (Prokaryotes > Bacteria > Bacilli > Bacillus)
Genes are placed on KEGG's reference pathway by orthology. The organism may not use every step.
Only part of this genome's gene assignments is listed here.
Class: Metabolism > Carbohydrate metabolism

Glycolysis is the process of converting glucose into pyruvate and generating small amounts of ATP (energy) and NADH (reducing power). It is a central pathway that produces important precursor metabolites: six-carbon compounds of glucose-6P and fructose-6P and three-carbon compounds of glycerone-P, glyceraldehyde-3P, glycerate-3P, phosphoenolpyruvate, and pyruvate. Acetyl-CoA, another important precursor metabolite, is produced by oxidative decarboxylation of pyruvate. When the enzyme genes of this pathway are examined in completely sequenced genomes, the reaction steps of three-carbon compounds from glycerone-P to pyruvate form a conserved core module, which is found in almost all organisms and which sometimes contains operon structures in bacterial genomes. Gluconeogenesis is a synthesis pathway of glucose from noncarbohydrate precursors. It is essentially a reversal of glycolysis with minor variations of alternative paths.

Glycolysis (Embden-Meyerhof pathway), glucose => pyruvate (module M00001, complete in this genome):
Step 1: alpha-D-Glucose => alpha-D-Glucose 6-phosphate. ATP + alpha-D-Glucose <=> ADP + alpha-D-Glucose 6-phosphate (R01786, EC 2.7.1.2). Catalysed by glucokinase: U471_23970.
Step 2: alpha-D-Glucose 6-phosphate <=> D-Fructose 6-phosphate (R13199, EC 5.3.1.9). Catalysed by glucose-6-phosphate isomerase: U471_29420.
Step 3: D-Fructose 6-phosphate => D-Fructose 1,6-bisphosphate. ATP + D-Fructose 6-phosphate <=> ADP + D-Fructose 1,6-bisphosphate (R00756, EC 2.7.1.11). Catalysed by 6-phosphofructokinase 1: U471_27280.
Step 4: D-Fructose 1,6-bisphosphate <=> Glycerone phosphate + D-Glyceraldehyde 3-phosphate (R01068, EC 4.1.2.13). Catalysed by fructose-bisphosphate aldolase, class II: U471_35730.
Step 5: Glycerone phosphate <=> D-Glyceraldehyde 3-phosphate. D-Glyceraldehyde 3-phosphate <=> Glycerone phosphate (R01015, EC 5.3.1.1). Catalysed by triosephosphate isomerase (TIM): U471_32450.
Step 6: D-Glyceraldehyde 3-phosphate <=> 3-Phospho-D-glyceroyl phosphate. D-Glyceraldehyde 3-phosphate + Orthophosphate + NAD+ <=> 3-Phospho-D-glyceroyl phosphate + NADH + H+ (R01061, EC 1.2.1.12, 1.2.1.59). Catalysed by glyceraldehyde 3-phosphate dehydrogenase (phosphorylating): U471_32480; glyceraldehyde-3-phosphate dehydrogenase (NAD(P)+) (phosphorylating): U471_27080. Alternatively: D-Glyceraldehyde 3-phosphate + Orthophosphate + NADP+ <=> 3-Phospho-D-glyceroyl phosphate + NADPH + H+ (R01063, EC 1.2.1.59). Catalysed by glyceraldehyde-3-phosphate dehydrogenase (NAD(P)+) (phosphorylating): U471_27080.
Step 7: 3-Phospho-D-glyceroyl phosphate <=> 3-Phospho-D-glycerate. ATP + 3-Phospho-D-glycerate <=> ADP + 3-Phospho-D-glyceroyl phosphate (R01512, EC 2.7.2.3). Catalysed by phosphoglycerate kinase: U471_32460.
Step 8: 3-Phospho-D-glycerate <=> 2-Phospho-D-glycerate. 2-Phospho-D-glycerate <=> 3-Phospho-D-glycerate (R01518, EC 5.4.2.12). Catalysed by 2,3-bisphosphoglycerate-independent phosphoglycerate mutase: U471_32440.
Step 9: 2-Phospho-D-glycerate <=> Phosphoenolpyruvate. 2-Phospho-D-glycerate <=> Phosphoenolpyruvate + H2O (R00658, EC 4.2.1.11). Catalysed by enolase 1/2/3: U471_32430.
Step 10: Phosphoenolpyruvate => Pyruvate. ATP + Pyruvate <=> ADP + Phosphoenolpyruvate (R00200, EC 2.7.1.40). Catalysed by pyruvate kinase: U471_27270.

Gluconeogenesis, oxaloacetate => fructose-6P (module M00003, complete in this genome):
Step 1: Oxaloacetate => Phosphoenolpyruvate. ATP + Oxaloacetate <=> ADP + Phosphoenolpyruvate + CO2 (R00341, EC 4.1.1.49). Catalysed by phosphoenolpyruvate carboxykinase (ATP): U471_28790.
Step 2: Phosphoenolpyruvate <=> 2-Phospho-D-glycerate. Reaction R00658 (U471_32430), as in step 9 of module M00001.
Step 3: 2-Phospho-D-glycerate <=> 3-Phospho-D-glycerate. Reaction R01518 (U471_32440), as in step 8 of module M00001.
Step 4: 3-Phospho-D-glycerate <=> 3-Phospho-D-glyceroyl phosphate. Reaction R01512 (U471_32460), as in step 7 of module M00001.
Step 5: 3-Phospho-D-glyceroyl phosphate <=> D-Glyceraldehyde 3-phosphate. Reaction R01061 (U471_32480, U471_27080), as in step 6 of module M00001. Alternatively: Reaction R01063 (U471_27080), as in step 6 of module M00001.
Step 6: D-Glyceraldehyde 3-phosphate <=> Glycerone phosphate. Reaction R01015 (U471_32450), as in step 5 of module M00001.
Step 7: Glycerone phosphate + D-Glyceraldehyde 3-phosphate <=> D-Fructose 1,6-bisphosphate. Reaction R01068 (U471_35730), as in step 4 of module M00001.
Step 8: D-Fructose 1,6-bisphosphate => D-Fructose 6-phosphate. D-Fructose 1,6-bisphosphate + H2O <=> D-Fructose 6-phosphate + Orthophosphate (R00762, EC 3.1.3.11). Catalysed by fructose-1,6-bisphosphatase II: U471_35700; fructose-1,6-bisphosphatase III: U471_38600.

Pyruvate oxidation, pyruvate => acetyl-CoA (module M00307, complete in this genome):
Step 1: Pyruvate + Thiamin diphosphate => 2-(alpha-Hydroxyethyl)thiamine diphosphate. Pyruvate + Thiamin diphosphate <=> 2-(alpha-Hydroxyethyl)thiamine diphosphate + CO2 (R00014, EC 1.2.4.1). Catalysed by pyruvate dehydrogenase E1 component subunit alpha: U471_14750; pyruvate dehydrogenase E1 component subunit beta: U471_14760.
Step 2: 2-(alpha-Hydroxyethyl)thiamine diphosphate + Enzyme N6-(lipoyl)lysine <=> [Dihydrolipoyllysine-residue acetyltransferase] S-acetyldihydrolipoyllysine + Thiamin diphosphate (R03270, EC 1.2.4.1). Catalysed by pyruvate dehydrogenase E1 component subunit alpha: U471_14750; pyruvate dehydrogenase E1 component subunit beta: U471_14760.
Step 3: [Dihydrolipoyllysine-residue acetyltransferase] S-acetyldihydrolipoyllysine <=> Acetyl-CoA + Enzyme N6-(dihydrolipoyl)lysine. Acetyl-CoA + Enzyme N6-(dihydrolipoyl)lysine <=> CoA + [Dihydrolipoyllysine-residue acetyltransferase] S-acetyldihydrolipoyllysine (R02569, EC 2.3.1.12). Catalysed by pyruvate dehydrogenase E2 component (dihydrolipoyllysine-residue acetyltransferase): U471_08160.
  Alternative to steps 1-3: Pyruvate => Acetyl-CoA. Pyruvate + CoA + NAD+ <=> Acetyl-CoA + CO2 + NADH + H+ (R00209, EC 1.2.1.104). Catalysed by pyruvate dehydrogenase E1 component subunit alpha: U471_14750; pyruvate dehydrogenase E1 component subunit beta: U471_14760; dihydrolipoyl dehydrogenase: U471_23090; pyruvate dehydrogenase E2 component (dihydrolipoyllysine-residue acetyltransferase): U471_08160.
Step 4: Enzyme N6-(dihydrolipoyl)lysine <=> Enzyme N6-(lipoyl)lysine. Enzyme N6-(dihydrolipoyl)lysine + NAD+ <=> Enzyme N6-(lipoyl)lysine + NADH + H+ (R07618, EC 1.8.1.4). Catalysed by dihydrolipoyl dehydrogenase: U471_23090.

Further reactions:
  alpha-D-Glucose <=> beta-D-Glucose (R01602, EC 5.1.3.3). Catalysed by aldose 1-epimerase: U471_19030.
  beta-D-Glucose => beta-D-Glucose 6-phosphate. ATP + beta-D-Glucose <=> ADP + beta-D-Glucose 6-phosphate (R01600, EC 2.7.1.2). Catalysed by glucokinase: U471_23970.
  alpha-D-Glucose 6-phosphate <=> beta-D-Glucose 6-phosphate (R02739, EC 5.3.1.9). Catalysed by glucose-6-phosphate isomerase: U471_29420.
  alpha-D-Glucose 6-phosphate <=> beta-D-Fructose 6-phosphate (R02740, EC 5.3.1.9). Catalysed by glucose-6-phosphate isomerase: U471_29420.
  Acetate => Acetyl-CoA. ATP + Acetate + CoA <=> AMP + Diphosphate + Acetyl-CoA (R00235, EC 6.2.1.1). Catalysed by acetyl-CoA synthetase: U471_27920.
  Acetaldehyde <=> Acetate. Acetaldehyde + NAD+ + H2O <=> Acetate + NADH + H+ (R00710, EC 1.2.1.3). Catalysed by aldehyde dehydrogenase (NAD+): U471_38490.
  (S)-Lactate <=> Pyruvate. (S)-Lactate + NAD+ <=> Pyruvate + NADH + H+ (R00703, EC 1.1.1.27). Catalysed by L-lactate dehydrogenase: U471_02890.
  Ethanol <=> Acetaldehyde. Ethanol + NADP+ <=> Acetaldehyde + NADPH + H+ (R00746, EC 1.1.1.2). Catalysed by alcohol dehydrogenase (NADP+): U471_05450.
  Ethanol <=> Acetaldehyde. Ethanol + NAD+ <=> Acetaldehyde + NADH + H+ (R00754, EC 1.1.1.1). Catalysed by alcohol dehydrogenase, propanol-preferring: U471_17890.
  D-Glucose 1-phosphate <=> alpha-D-Glucose 6-phosphate (R00959, EC 5.4.2.2). Catalysed by phosphoglucomutase: U471_09390.
  D-Glucose => alpha-D-Glucose 6-phosphate. Protein N(pi)-phospho-L-histidine + D-Glucose <=> Protein histidine + alpha-D-Glucose 6-phosphate (R02738, EC 2.7.1.199). Catalysed by sugar PTS system EIIA component: U471_21020; glucose PTS system EIICBA or EIICB component: U471_13950.
  Salicin => Salicin 6-phosphate. Protein N(pi)-phospho-L-histidine + Salicin <=> Protein histidine + Salicin 6-phosphate (R04394, EC 2.7.1.-). Catalysed by sugar PTS system EIIA component: U471_21020.
  Salicin 6-phosphate => beta-D-Glucose 6-phosphate. Salicin 6-phosphate + H2O <=> Salicyl alcohol + beta-D-Glucose 6-phosphate (R05134, EC 3.2.1.86). Catalysed by 6-phospho-beta-glucosidase: U471_37230; 6-phospho-beta-glucosidase: U471_03190, U471_19980, U471_37940.
  Arbutin => Arbutin 6-phosphate. Protein N(pi)-phospho-L-histidine + Arbutin <=> Protein histidine + Arbutin 6-phosphate (R05132, EC 2.7.1.-). Catalysed by sugar PTS system EIIA component: U471_21020.
  Arbutin 6-phosphate => beta-D-Glucose 6-phosphate. Arbutin 6-phosphate + H2O <=> Hydroquinone + beta-D-Glucose 6-phosphate (R05133, EC 3.2.1.86). Catalysed by 6-phospho-beta-glucosidase: U471_37230; 6-phospho-beta-glucosidase: U471_03190, U471_19980, U471_37940.

Modules complete in this genome:
  Glycolysis, core module involving three-carbon compounds (M00002)
  Gluconeogenesis, oxaloacetate => fructose-6P (M00003)
  Glycolysis (Embden-Meyerhof pathway), glucose => pyruvate (M00001)
  Pyruvate oxidation, pyruvate => acetyl-CoA (M00307)
